Amino sugar and nucleotide sugar metabolism in an organism or community that the file does not name
Subsystem of Bacteroides_SEED_model (zimmmermann-kogadeeva-group/GEMsembler), a genome-scale metabolic model of an organism or community that the file does not name. It holds 21 reactions and 29 genes.
The model file names no subsystems; reactions are grouped by the subsystem or pathway that their identifiers have in BiGG, VMH, KEGG or MetaCyc, so a group may be only a fragment of its pathway.

1. CDPglucose 4,6-hydro-lyase (rxn01750_c0), EC 4.2.1.45
   CDP-glucose → H2O + CDP-4-dehydro-6-deoxy-D-glucose  (cytosol_0)
   Genes: WP_005825655.1

2. ATP:L-arabinose 1-phosphotransferase (rxn01287_c0), EC 2.7.1.46
   ATP + L-Arabinose ⇌ ADP + H+ + beta-L-Arabinose 1-phosphate  (cytosol_0)
   Genes: WP_005825109.1

3. CDP-3,6-dideoxy-D-glucose 2-epimerase (rxn02975_c0), EC 5.1.3.10
   CDPparatose ⇌ CDPtyvelose  (cytosol_0)
   Genes: WP_007219053.1 or WP_022401058.1 or WP_005828221.1

4. UTP:alpha-D-xylose-1-phosphate uridylyltransferase (rxn01074_c0), EC 2.7.7.11
   UTP + alpha-D-Xylose 1-phosphate ⇌ PPi + H+ + UDP-xylose  (cytosol_0)
   Genes: WP_005825963.1

5. UDP glucose 4 6 hydro lyase UDP 4 dehydro 6 deoxy D glucose forming (rxn00215_c0), EC 4.2.1.76
   UDP-glucose ⇌ H2O + UDP-4-oxo-6-deoxy-D-glucose  (cytosol_0)
   Genes: WP_005830167.1 or WP_005826068.1 or WP_005831612.1

6. UDP-N-acetylmuramate:NADP+ oxidoreductase (rxn02285_c0), EC 1.1.1.158, 1.3.1.98
   NADP + UDP-MurNAc ⇌ NADPH + H+ + UDP-N-acetylglucosamine enolpyruvate  (cytosol_0)
   Genes: WP_005831398.1

7. Phosphoenolpyruvate UDP N acetyl D glucosamine 1 carboxyvinyl transferase (rxn00461_c0), EC 2.5.1.7
   UDP-N-acetylglucosamine + Phosphoenolpyruvate ⇌ Phosphate + UDP-N-acetylglucosamine enolpyruvate  (cytosol_0)
   Genes: WP_005826979.1

8. chitobiose N acetylglucosaminohydrolase (rxn00016_c0), EC 3.2.1.52
   H2O + Chitobiose → 2 N-Acetyl-D-glucosamine  (cytosol_0)
   Genes: WP_227239108.1

9. N acetyl D glucosamine 2 epimerase (rxn00897_c0), EC 2.7.1.59, 5.1.3.8
   N-Acetyl-D-glucosamine ⇌ N-Acetyl-D-mannosamine  (cytosol_0)
   Genes: WP_005827920.1 or WP_005830990.1

10. N Acetylneuraminate pyruvate lyase N acetyl D mannosamine forming (rxn01322_c0), EC 2.7.1.59, 4.1.3.3, 4.2.1.66
   Neu5Ac ⇌ Pyruvate + N-Acetyl-D-mannosamine  (cytosol_0)
   Genes: WP_005829247.1 or WP_005829247.1

11. phosphoenolpyruvate N acetyl D mannosamine C 1 carboxyvinyltransferase phosphate hydrolysing 2 carboxy 2 oxoethyl forming (rxn01316_c0), EC 2.5.1.56, 4.1.3.19
   H2O + Phosphoenolpyruvate + N-Acetyl-D-mannosamine → Phosphate + Neu5Ac  (cytosol_0)
   Genes: WP_005829491.1 or WP_005828197.1

12. CTP N acetylneuraminate cytidylyltransferase (rxn00827_c0), EC 2.7.7.43
   CTP + Neu5Ac → PPi + H+ + CMP-N-acetylneuraminate  (cytosol_0)
   Genes: WP_034525825.1

13. ATP:D-galacturonate 1-phosphotransferase (rxn01455_c0), EC 2.7.1.44
   ATP + D-Galacturonate ⇌ ADP + H+ + D-Galacturonate 1-phosphate  (cytosol_0)
   Genes: WP_005831829.1

14. D-Glucosamine 1-phosphate 1,6-phosphomutase (rxn01485_c0), EC 5.4.2.10
   D-Glucosamine1-phosphate ⇌ D-Glucosamine phosphate  (cytosol_0)
   Genes: WP_005830071.1

15. D glucosamine 6 phosphate aminohydrolase ketol isomerizing (rxn00552_c0), EC 3.5.99.6
   H2O + D-Glucosamine phosphate → NH3 + D-fructose-6-phosphate  (cytosol_0)
   Genes: WP_005823882.1 or WP_005833056.1 or WP_005826674.1

16. Acetyl-CoA:D-glucosamine-1-phosphate N-acetyltransferase (rxn03638_c0), EC 2.3.1.157
   D-Glucosamine1-phosphate + Acetyl-CoA → H+ + CoA + N-Acetyl-D-glucosamine1-phosphate  (cytosol_0)
   Genes: unknown gene

17. UTP:N-acetyl-alpha-D-glucosamine-1-phosphate uridylyltransferase (rxn00293_c0), EC 2.7.7.23
   N-Acetyl-D-glucosamine1-phosphate + UTP → UDP-N-acetylglucosamine + PPi  (cytosol_0)
   Genes: unknown gene

18. UDP-N-acetyl-D-glucosamine 2-epimerase (rxn00292_c0), EC 3.2.1.183, 5.1.3.14
   H2O + UDP-N-acetylglucosamine → UDP + N-Acetyl-D-mannosamine  (cytosol_0)
   Genes: WP_005828221.1 or WP_022401058.1 or WP_007219053.1

19. UDP-N-acetyl-D-glucosamine 4-epimerase (rxn00295_c0), EC 5.1.3.2, 5.1.3.7
   UDP-N-acetylglucosamine ⇌ UDP-N-acetyl-D-galactosamine  (cytosol_0)
   Genes: WP_005829171.1 or WP_005827992.1 or WP_005829134.1 or WP_005828255.1 or WP_005829435.1

20. UDP-N-acetyl-D-glucosamine 2-epimerase (rxn00297_c0), EC 5.1.3.14
   UDP-N-acetylglucosamine ⇌ UDP-N-acetyl-D-mannosamine  (cytosol_0)
   Genes: WP_007219053.1 or WP_022401058.1 or WP_005828221.1

21. UDP-N-acetyl-D-mannosamine:NAD+ 1-oxidoreductase (rxn02377_c0), EC 1.1.1.-, 1.1.1.336
   H2O + 2 NAD + UDP-N-acetyl-D-mannosamine ⇌ 2 NADH + 3 H+ + UDP-N-acetyl-D-mannosaminouronate  (cytosol_0)
   Genes: WP_005636852.1

Genes: WP_005825655.1, WP_005829247.1, WP_034525825.1, WP_005825109.1, WP_005828221.1, WP_022401058.1, WP_007219053.1, WP_005829171.1, WP_005827992.1, WP_005829134.1, WP_005828255.1, WP_005829435.1, WP_005636852.1, WP_005825963.1, WP_005829491.1, WP_005828197.1, WP_005823882.1, WP_005833056.1, WP_005826674.1, WP_005830167.1, WP_005826068.1, WP_005831612.1, WP_005831398.1, WP_005826979.1, WP_227239108.1, WP_005831829.1, WP_005827920.1, WP_005830990.1, WP_005830071.1